Model_iJB785 (dwelkie/iJB785-Matlab-2016-PNAS): Cofactor Regeneration
Organism: Synechococcus elongatus PCC 7942 = FACHB-805
3 reactions and 3 genes.

1. Thioredoxin reductase (NADPH) (TRDR), EC 1.6.4.5, 1.8.1.9
   Thioredoxin disulfide + H+ + NADPH → Thioredoxin + NADP+  (cytosol)
   Genes: Synpcc7942_0623

2. Glutathione peridoxase (GTHPi), EC 1.11.1.9
   2 Glutathione + H2O2 → 2 H2O + Glutathione disulfide  (cytosol)
   Genes: Synpcc7942_1214

3. Glutathione oxidoreductase (GTHOr), EC 1.8.1.7
   H+ + Glutathione disulfide + NADPH ⇌ NADP+ + 2 Glutathione  (cytosol)
   Genes: Synpcc7942_0842

Genes: Synpcc7942_0623, Synpcc7942_1214, Synpcc7942_0842